A KEGG organism pathway
Organism: Helicobacter pylori J99 (Prokaryotes > Bacteria > Campylobacterota > Helicobacter)
Projected from a reference pathway through KEGG orthologs, so not all of it need apply to this organism.

## Reactions
* Phenol => 4-Hydroxybenzoate. 4-Hydroxybenzoate <=> Phenol + CO2 (R01238, EC 4.1.1.61). Catalysed by flavin prenyltransferase: ubiD (jhp_1369).
* Benzamide => Benzoate. Benzamide + H2O <=> Benzoate + Ammonia (R05590, EC 3.5.1.4). Catalysed by amidase: amiE (jhp_0279).

This pathway is Aminobenzoate degradation - Helicobacter pylori J99.
KEGG pathway hpj00627
Class: Metabolism > Xenobiotics biodegradation and metabolism
